Glyoxylate and dicarboxylate metabolism in Bacteroides fragilis CL03T00C08
Subsystem of AGORA2 Bacteroides fragilis CL03T00C08, a genome-scale metabolic model of Bacteroides fragilis CL03T00C08, version 2.01. It holds 8 reactions and 12 genes.

1. 2-Hydroxy-3-oxoadipate glyoxylate-lyase (carboxylating)
   2-Hydroxy-3-oxoadipate + Carbon dioxide ⇌ 2-Oxoglutarate + glyoxylate + proton  (cytosol)
   Genes: HMPREF1066_RS14540

2. 3-Ethylmalate glyoxylate-lyase (CoA-butanoylating)
   3-Ethylmalate + Coenzyme A + proton ⇌ Butanoyl-CoA + glyoxylate + Water  (cytosol)
   Genes: WP_005785714.1

3. Glyoxylate Oxidase
   glyoxylate + Water + Nicotinamide adenine dinucleotide → 2 proton + Nicotinamide adenine dinucleotide - reduced + oxalate(2-)  (cytosol)
   Genes: WP_032497312.1

4. Glycolate dehydrogenase (NAD), EC 1.1.1.26
   glyoxylate + proton + Nicotinamide adenine dinucleotide - reduced → glycolate + Nicotinamide adenine dinucleotide  (cytosol)
   Genes: WP_005786931.1

5. Glycoaldehyde:CO2 ligase, EC 4.1.1.40
   Carbon dioxide + glycolaldehyde → proton + 3-hydroxypyruvate  (cytosol)
   Genes: HMPREF1066_RS11430

6. Glycerate Kinase, EC 2.7.1.165, 2.7.1.31
   ATP + D-glycerate → D-Glycerate 2-phosphate + ADP + proton  (cytosol)
   Genes: HMPREF1066_RS04515

7. lacaldehyde reductase (S-propane-1,2-diol forming), EC 1.1.1.77
   proton + (S)-lactaldehyde + Nicotinamide adenine dinucleotide - reduced ⇌ (S)-propane-1,2-diol + Nicotinamide adenine dinucleotide  (cytosol)
   Genes: (HMPREF1066_RS19860 or WP_005783906.1) or (HMPREF1066_RS19860 or WP_005783906.1)

8. Phosphoglycolate Phosphatase, EC 3.1.3.18
   2-phosphonatoglycolate(3-) + Water → glycolate + hydrogenphosphate  (cytosol)
   Genes: HMPREF1066_RS04970 or WP_005785068.1 or HMPREF1066_RS16860 or WP_005790188.1

Genes: HMPREF1066_RS14540, WP_005785714.1, HMPREF1066_RS11430, WP_032497312.1, HMPREF1066_RS04515, WP_005786931.1, HMPREF1066_RS19860, WP_005783906.1, HMPREF1066_RS04970, WP_005785068.1, HMPREF1066_RS16860, WP_005790188.1